Phenylalanine, tyrosine and tryptophan biosynthesis - Helicobacter pylori BM012S
KEGG pathway hez00400
Organism: Helicobacter pylori BM012S (Prokaryotes > Bacteria > Campylobacterota > Helicobacter)
Genes are placed on KEGG's reference pathway by orthology. The organism may not use every step.
Class: Metabolism > Amino acid metabolism

## Shikimate pathway, phosphoenolpyruvate + erythrose-4P => chorismate (module M00022, complete in this genome)
Step 1: Phosphoenolpyruvate + D-Erythrose 4-phosphate => 2-Dehydro-3-deoxy-D-arabino-heptonate 7-phosphate. Phosphoenolpyruvate + D-Erythrose 4-phosphate + H2O <=> 2-Dehydro-3-deoxy-D-arabino-heptonate 7-phosphate + Orthophosphate (R01826, EC 2.5.1.54). Catalysed by 3-deoxy-7-phosphoheptulonate synthase: U064_0474.
Step 2: 2-Dehydro-3-deoxy-D-arabino-heptonate 7-phosphate => 3-Dehydroquinate. 2-Dehydro-3-deoxy-D-arabino-heptonate 7-phosphate <=> 3-Dehydroquinate + Orthophosphate (R03083, EC 4.2.3.4). Catalysed by 3-dehydroquinate synthase: U064_0624.
Step 3: 3-Dehydroquinate <=> 3-Dehydroshikimate. 3-Dehydroquinate <=> 3-Dehydroshikimate + H2O (R03084, EC 4.2.1.10). Catalysed by 3-dehydroquinate dehydratase II: U064_1247.
Step 4: 3-Dehydroshikimate <=> Shikimate. Shikimate + NADP+ <=> 3-Dehydroshikimate + NADPH + H+ (R02413, EC 1.1.1.25). Catalysed by shikimate dehydrogenase: U064_0358.
Step 5: Shikimate => Shikimate 3-phosphate. ATP + Shikimate <=> ADP + Shikimate 3-phosphate (R02412, EC 2.7.1.71). Catalysed by shikimate kinase: U064_0497.
Step 6: Shikimate 3-phosphate <=> 5-O-(1-Carboxyvinyl)-3-phosphoshikimate. Phosphoenolpyruvate + Shikimate 3-phosphate <=> Orthophosphate + 5-O-(1-Carboxyvinyl)-3-phosphoshikimate (R03460, EC 2.5.1.19). Catalysed by 3-phosphoshikimate 1-carboxyvinyltransferase: U064_1370.
Step 7: 5-O-(1-Carboxyvinyl)-3-phosphoshikimate => Chorismate. 5-O-(1-Carboxyvinyl)-3-phosphoshikimate <=> Chorismate + Orthophosphate (R01714, EC 4.2.3.5). Catalysed by chorismate synthase: U064_0971.

## Tryptophan biosynthesis, chorismate => tryptophan (module M00023, complete in this genome)
Step 1: Chorismate => Anthranilate. Chorismate + Ammonia <=> Anthranilate + Pyruvate + H2O (R00985, EC 4.1.3.27). Catalysed by anthranilate synthase component I: U064_0325; anthranilate synthase component II: U064_0326. Alternatively: Chorismate + L-Glutamine <=> Anthranilate + Pyruvate + L-Glutamate (R00986, EC 4.1.3.27). Catalysed by anthranilate synthase component I: U064_0325; anthranilate synthase component II: U064_0326.
Step 2: Anthranilate <=> N-(5-Phospho-D-ribosyl)anthranilate. N-(5-Phospho-D-ribosyl)anthranilate + Diphosphate <=> Anthranilate + 5-Phospho-alpha-D-ribose 1-diphosphate (R01073, EC 2.4.2.18). Catalysed by anthranilate phosphoribosyltransferase: U064_0327.
Step 3: N-(5-Phospho-D-ribosyl)anthranilate <=> 1-(2-Carboxyphenylamino)-1-deoxy-D-ribulose 5-phosphate (R03509, EC 5.3.1.24). Catalysed by indole-3-glycerol phosphate synthase / phosphoribosylanthranilate isomerase: U064_0328.
Step 4: 1-(2-Carboxyphenylamino)-1-deoxy-D-ribulose 5-phosphate <=> Indoleglycerol phosphate. 1-(2-Carboxyphenylamino)-1-deoxy-D-ribulose 5-phosphate <=> Indoleglycerol phosphate + CO2 + H2O (R03508, EC 4.1.1.48). Catalysed by indole-3-glycerol phosphate synthase: U064_0617; indole-3-glycerol phosphate synthase / phosphoribosylanthranilate isomerase: U064_0328.
Step 5: Indoleglycerol phosphate <=> L-Tryptophan. L-Serine + Indoleglycerol phosphate <=> L-Tryptophan + D-Glyceraldehyde 3-phosphate + H2O (R02722, EC 4.2.1.20). Catalysed by tryptophan synthase alpha chain: U064_0330; tryptophan synthase beta chain: U064_0329.

## Tyrosine biosynthesis, chorismate => HPP => tyrosine (module M00025, partly present)
Step 1: Chorismate <=> Prephenate (R01715, EC 5.4.99.5). Catalysed by chorismate mutase: U064_0632.
Step 2: Prephenate <=> 3-(4-Hydroxyphenyl)pyruvate. Prephenate + NAD+ <=> 3-(4-Hydroxyphenyl)pyruvate + CO2 + NADH + H+ (R01728, EC 1.3.1.12). Catalysed by prephenate dehydrogenase: U064_0085, U064_0368.
Step 3: 3-(4-Hydroxyphenyl)pyruvate <=> L-Tyrosine. L-Tyrosine + 2-Oxoglutarate <=> 3-(4-Hydroxyphenyl)pyruvate + L-Glutamate (R00734, EC 2.6.1.1). Catalysed by aspartate aminotransferase: U064_0981.

## Further reactions
* Phenylpyruvate <=> L-Phenylalanine. L-Phenylalanine + 2-Oxoglutarate <=> Phenylpyruvate + L-Glutamate (R00694, EC 2.6.1.1). Catalysed by aspartate aminotransferase: U064_0981.
* Indoleglycerol phosphate <=> Indole. Indoleglycerol phosphate <=> Indole + D-Glyceraldehyde 3-phosphate (R02340, EC 4.2.1.20). Catalysed by tryptophan synthase alpha chain: U064_0330; tryptophan synthase beta chain: U064_0329.
* Indole => L-Tryptophan. L-Serine + Indole <=> L-Tryptophan + H2O (R00674, EC 4.2.1.20). Catalysed by tryptophan synthase alpha chain: U064_0330; tryptophan synthase beta chain: U064_0329.

## Modules complete in this genome
* Shikimate pathway, phosphoenolpyruvate + erythrose-4P => chorismate (M00022)
* Tryptophan biosynthesis, chorismate => tryptophan (M00023)
